SRR9220434.asm1 (Gibbons-Lab/2021_microbiome_course_data): Lipid Metabolism
Organism: an organism or community that the file does not name
7 reactions and 3 genes.
The model file names no subsystems; reactions are grouped by the subsystem or pathway that their identifiers have in BiGG, VMH, KEGG or MetaCyc, so a group may be only a fragment of its pathway.

1. Transport by Glut-5 Transporter into Extracellular Space
   D-Glucarate [extracellular space] ⇌ D-Glucarate [cytosol]

2. Glycerate kinase
   ATP + (R)-Glycerate → 3-Phospho-D-glycerate + ADP + H+  (cytosol)
   Genes: k141_16_232

3. Glycerophosphodiester phosphodiesterase (Glycerophosphocholine)
   Sn-Glycero-3-phosphocholine + H2O → Choline + Glycerol 3-phosphate + H+  (extracellular space)
   Genes: k141_5_320

4. Glycerophosphodiester phosphodiesterase (Glycerophosphoethanolamine)
   Glycerophosphoglycerol + H2O → Glycerol 3-phosphate + Glycerol + H+  (extracellular space)
   Genes: k141_5_320

5. Glycerophosphodiester phosphodiesterase (Glycerophosphoserine)
   Glycerophosphoserine + H2O → Glycerol 3-phosphate + H+ + L-Serine  (extracellular space)
   Genes: k141_5_320

6. Glycerophosphodiester phosphodiesterase (Glycerophosphoglycerol)
   Glycerophosphoglycerol [extracellular space] + H2O [cytosol] → Glycerol 3-phosphate [cytosol] + Glycerol [cytosol] + H+ [cytosol]
   Genes: k141_5_320

7. NAD diphosphatase, peroxisomal
   H2O + Nicotinamide adenine dinucleotide ⇌ AMP + NMN + 2 H+  (cytosol)
   Genes: k141_21_540

Genes: k141_16_232, k141_5_320, k141_21_540